Transport in an organism or community that the file does not name (part 11 of 111)
Subsystem of modelKMX_COL (edkerk/pcSecYeastSpecies), a genome-scale metabolic model of an organism or community that the file does not name. It holds 21465 reactions and 269 genes.
The model file names no subsystems; reactions are grouped by the subsystem or pathway that their identifiers have in BiGG, VMH, KEGG or MetaCyc, so a group may be only a fragment of its pathway.

1157. KLMA_40003_GPI_G6_OG_M1_M8_COPII_GPI_ERGL1C_sec_Sec12p_Sar1p_Sec23p_Sec24p_Emp24p_Erp1p_Erp2p_Erv25p_Bos1p_Bet1p_complex Pre budding complex forming for GPI-anchored proteins (KLMA_40003_COPII_GPI_ERGL1C_sec_Sec12p_Sar1p_Sec23p_Sec24p_Emp24p_Erp1p_Erp2p_Erv25p_Bos1p_Bet1p_complex)
   H2O[endoplasmic reticulum] + GTP [endoplasmic reticulum] + KLMA_40003_GPI_G6_OG_M1_M8 [endoplasmic reticulum] => H+[endoplasmic reticulum] + GDP [endoplasmic reticulum] + phosphate [endoplasmic reticulum] + KLMA_40003_GPI_G6_OG_M1_M8_GPI_G1_COP [endoplasmic reticulum]

1158. KLMA_40003_GPI_G6_OG_M1_M8_COPII_GPI_ERGLB_Sec13p_Sec31p_Sec16p_Sed4p_Sec5p_Sec17p COPII formation (KLMA_40003_COPII_ERGL_sec_Sec13p_Sec31p_Sec16p_Sed4p_Sec5p_Sec17p_complex)
   KLMA_40003_GPI_G6_OG_M1_M8_GPI_G1_COP [endoplasmic reticulum] => KLMA 40003 GPI G6 OG M1 M8 GPI G2 COP [cytoplasm]

1159. KLMA_40003_GPI_G6_OG_M1_M8_COPII_GPI_ERGLB_Ypt1p_Uso1p_bug1p_Bet3p_Bet5p_Trs20p_Trs23p_Trs31p_Trs33p COPII fusion (KLMA_40003_COPII_ERGL_sec_Ypt1p_Uso1p_bug1p_Bet3p_Bet5p_Trs20p_Trs23p_Trs31p_Trs33p_complex)
   H2O [cytoplasm] + GTP [cytoplasm] + KLMA 40003 GPI G6 OG M1 M8 GPI G2 COP [cytoplasm] => H+ [cytoplasm] + phosphate [cytoplasm] + GDP [cytoplasm] + KLMA 40003 GPI G6 OG M1 M8[Golgi] [Golgi]

1160. KLMA 40003 GPI G6 OG M1 M9 ERAD misfold sec Kar2p complex (KLMA_40003_misfold_ERAD_sec_Kar2p_complex)
   12 H2O[endoplasmic reticulum] + 12 ATP [endoplasmic reticulum] + KLMA_40003_GPI_G6_OG_M1_M9 [endoplasmic reticulum] => 12 H+[endoplasmic reticulum] + 12 phosphate [endoplasmic reticulum] + 12 ADP [endoplasmic reticulum] + KLMA_40003_GPI_G6_OG_M1_M9_misf [endoplasmic reticulum]

1161. KLMA_20644_M9_ER demanosylation_s_ERAD3A_sec_Mns1p_complex (KLMA_20644_ERAD3A_sec_Mns1p_complex)
   8 H2O[endoplasmic reticulum] + KLMA_20644_M9_misf_G1 [endoplasmic reticulum] => 8 D-mannose [endoplasmic reticulum] + KLMA_20644_M9_misf_G2 [endoplasmic reticulum]

1162. KLMA_20644_M9_ERNG_FL_NG_Htm1p_Pdi1P complex ER demanosylation (KLMA_20644_ERAD4A_sec_Mnl1p_Pdi1p_complex)
   8 H2O[endoplasmic reticulum] + KLMA_20644_M9_misf_G2 [endoplasmic reticulum] => 8 D-mannose [endoplasmic reticulum] + KLMA_20644_M9_misf_G3 [endoplasmic reticulum]

1163. KLMA 20644 M9 cycle accumulation sec acc kar2p complex (KLMA_20644_cycle_accumulation_sec_acc_Kar2p_complex)
   390 H2O[endoplasmic reticulum] + 390 ATP [endoplasmic reticulum] + KLMA_20644_M9_misf2 [endoplasmic reticulum] => 390 H+[endoplasmic reticulum] + 390 phosphate [endoplasmic reticulum] + 390 ADP [endoplasmic reticulum] + KLMA_20644_M9_misfolding_acc [endoplasmic reticulum]

1164. KLMA_20657_OG_M1_ERNG_FLI_NG_Cwh41p_complex ER Glycan trimming I (KLMA_20657_ERNG_FLI_NG_sec_Cwh41p_complex)
   H2O[endoplasmic reticulum] + KLMA_20657_OG_M1_G3M9 [endoplasmic reticulum] => D-glucose[endoplasmic reticulum] + KLMA_20657_OG_M1_G2M9 [endoplasmic reticulum]

1165. KLMA_20657_OG_M1_ERNG_FLII_NG_Rot2p_complex ER Glycan trimming II (KLMA_20657_ERNG_FLII_NG_sec_Rot2p_complex)
   H2O[endoplasmic reticulum] + KLMA_20657_OG_M1_G2M9 [endoplasmic reticulum] => D-glucose[endoplasmic reticulum] + KLMA_20657_OG_M1_G1M9 [endoplasmic reticulum]

1166. KLMA_20657_OG_M1_ERNG_FLIII_NG_Rot2p_complex ER Glycan trimming III (KLMA_20657_ERNG_FLIII_NG_sec_Rot2p_complex)
   H2O[endoplasmic reticulum] + KLMA_20657_OG_M1_G1M9 [endoplasmic reticulum] => D-glucose[endoplasmic reticulum] + KLMA_20657_OG_M1_M9 [endoplasmic reticulum]

1167. KLMA_20657_OG_M1_ERNG_FLIV_NG_Mns1p_complex ER demanosylation I (KLMA_20657_ERNG_FLIV_NG_sec_Mns1p_complex)
   H2O[endoplasmic reticulum] + KLMA_20657_OG_M1_M9 [endoplasmic reticulum] => D-mannose [endoplasmic reticulum] + KLMA_20657_OG_M1_M8 [endoplasmic reticulum]

1168. KLMA_20657_OG_M1_M8_COPII_TransM_ERGL1B_sec_Sec12p_Sar1p_Sec23p_Sec24p_Bet1p_Bos1p_complex Pre budding complex forming for soluble proteins (KLMA_20657_COPII_TransM_ERGL1B_sec_Sec12p_Sar1p_Sec23p_Sec24p_Bet1p_Bos1p_complex)
   H2O[endoplasmic reticulum] + GTP [endoplasmic reticulum] + KLMA_20657_OG_M1_M8 [endoplasmic reticulum] => H+[endoplasmic reticulum] + GDP [endoplasmic reticulum] + phosphate [endoplasmic reticulum] + KLMA_20657_OG_M1_M8_COP_coated [endoplasmic reticulum]

1169. KLMA_20657_OG_M1_M8_COPII_common_ERGLA_Sec12p_Sar1p_Sec23p_Sec24p_Erv29p COPII formation (KLMA_20657_COPII_ERGL_sec_Sec13p_Sec31p_Sec16p_Sed4p_Sec5p_Sec17p_complex)
   KLMA_20657_OG_M1_M8_COP_coated [endoplasmic reticulum] => KLMA 20657 OG M1 M8 COP coated [cytoplasm]

1170. KLMA_20657_OG_M1_M8_COPII_common_ERGLA_Ypt1p_Uso1p_bug1p_Bet3p_Bet5p_Trs20p_Trs23p_Trs31p_Trs33p COPII fusion (KLMA_20657_COPII_ERGL_sec_Ypt1p_Uso1p_bug1p_Bet3p_Bet5p_Trs20p_Trs23p_Trs31p_Trs33p_complex)
   H2O [cytoplasm] + GTP [cytoplasm] + KLMA 20657 OG M1 M8 COP coated [cytoplasm] => H+ [cytoplasm] + phosphate [cytoplasm] + GDP [cytoplasm] + KLMA 20657 OG M1 M8[Golgi] [Golgi]

1171. KLMA 20657 OG M1 M9 ERAD misfold sec Kar2p complex (KLMA_20657_misfold_ERAD_sec_Kar2p_complex)
   21 H2O[endoplasmic reticulum] + 21 ATP [endoplasmic reticulum] + KLMA_20657_OG_M1_M9 [endoplasmic reticulum] => 21 H+[endoplasmic reticulum] + 21 phosphate [endoplasmic reticulum] + 21 ADP [endoplasmic reticulum] + KLMA_20657_OG_M1_M9_misf [endoplasmic reticulum]

1172. KLMA_20657_OG_M1_M9_ER demanosylation_s_ERAD3A_sec_Mns1p_complex (KLMA_20657_ERAD3A_sec_Mns1p_complex)
   H2O[endoplasmic reticulum] + KLMA_20657_OG_M1_M9_misf_G1 [endoplasmic reticulum] => D-mannose [endoplasmic reticulum] + KLMA_20657_OG_M1_M9_misf_G2 [endoplasmic reticulum]

1173. KLMA_20657_OG_M1_M9_ERNG_FL_NG_Htm1p_Pdi1P complex ER demanosylation (KLMA_20657_ERAD4A_sec_Mnl1p_Pdi1p_complex)
   H2O[endoplasmic reticulum] + KLMA_20657_OG_M1_M9_misf_G2 [endoplasmic reticulum] => D-mannose [endoplasmic reticulum] + KLMA_20657_OG_M1_M9_misf_G3 [endoplasmic reticulum]

1174. KLMA 20657 OG M1 M9 cycle accumulation sec acc kar2p complex (KLMA_20657_cycle_accumulation_sec_acc_Kar2p_complex)
   210 H2O[endoplasmic reticulum] + 210 ATP [endoplasmic reticulum] + KLMA_20657_OG_M1_M9_misf2 [endoplasmic reticulum] => 210 H+[endoplasmic reticulum] + 210 phosphate [endoplasmic reticulum] + 210 ADP [endoplasmic reticulum] + KLMA_20657_OG_M1_M9_misfolding_acc [endoplasmic reticulum]

1175. KLMA_20687_OG_M1_ERNG_FLI_NG_Cwh41p_complex ER Glycan trimming I (KLMA_20687_ERNG_FLI_NG_sec_Cwh41p_complex)
   2 H2O[endoplasmic reticulum] + KLMA_20687_OG_M1_G3M9 [endoplasmic reticulum] => 2 D-glucose[endoplasmic reticulum] + KLMA_20687_OG_M1_G2M9 [endoplasmic reticulum]

1176. KLMA_20687_OG_M1_ERNG_FLII_NG_Rot2p_complex ER Glycan trimming II (KLMA_20687_ERNG_FLII_NG_sec_Rot2p_complex)
   2 H2O[endoplasmic reticulum] + KLMA_20687_OG_M1_G2M9 [endoplasmic reticulum] => 2 D-glucose[endoplasmic reticulum] + KLMA_20687_OG_M1_G1M9 [endoplasmic reticulum]

1177. KLMA_20687_OG_M1_ERNG_FLIII_NG_Rot2p_complex ER Glycan trimming III (KLMA_20687_ERNG_FLIII_NG_sec_Rot2p_complex)
   2 H2O[endoplasmic reticulum] + KLMA_20687_OG_M1_G1M9 [endoplasmic reticulum] => 2 D-glucose[endoplasmic reticulum] + KLMA_20687_OG_M1_M9 [endoplasmic reticulum]

1178. KLMA_20687_OG_M1_ERNG_FLIV_NG_Mns1p_complex ER demanosylation I (KLMA_20687_ERNG_FLIV_NG_sec_Mns1p_complex)
   2 H2O[endoplasmic reticulum] + KLMA_20687_OG_M1_M9 [endoplasmic reticulum] => 2 D-mannose [endoplasmic reticulum] + KLMA_20687_OG_M1_M8 [endoplasmic reticulum]

1179. KLMA_20687_OG_M1_M8_COPII_TransM_ERGL1B_sec_Sec12p_Sar1p_Sec23p_Sec24p_Bet1p_Bos1p_complex Pre budding complex forming for soluble proteins (KLMA_20687_COPII_TransM_ERGL1B_sec_Sec12p_Sar1p_Sec23p_Sec24p_Bet1p_Bos1p_complex)
   H2O[endoplasmic reticulum] + GTP [endoplasmic reticulum] + KLMA_20687_OG_M1_M8 [endoplasmic reticulum] => H+[endoplasmic reticulum] + GDP [endoplasmic reticulum] + phosphate [endoplasmic reticulum] + KLMA_20687_OG_M1_M8_COP_coated [endoplasmic reticulum]

1180. KLMA_20687_OG_M1_M8_COPII_common_ERGLA_Sec12p_Sar1p_Sec23p_Sec24p_Erv29p COPII formation (KLMA_20687_COPII_ERGL_sec_Sec13p_Sec31p_Sec16p_Sed4p_Sec5p_Sec17p_complex)
   KLMA_20687_OG_M1_M8_COP_coated [endoplasmic reticulum] => KLMA 20687 OG M1 M8 COP coated [cytoplasm]

1181. KLMA_20687_OG_M1_M8_COPII_common_ERGLA_Ypt1p_Uso1p_bug1p_Bet3p_Bet5p_Trs20p_Trs23p_Trs31p_Trs33p COPII fusion (KLMA_20687_COPII_ERGL_sec_Ypt1p_Uso1p_bug1p_Bet3p_Bet5p_Trs20p_Trs23p_Trs31p_Trs33p_complex)
   H2O [cytoplasm] + GTP [cytoplasm] + KLMA 20687 OG M1 M8 COP coated [cytoplasm] => H+ [cytoplasm] + phosphate [cytoplasm] + GDP [cytoplasm] + KLMA 20687 OG M1 M8[Golgi] [Golgi]

1182. KLMA 20687 OG M1 M9 ERAD misfold sec Kar2p complex (KLMA_20687_misfold_ERAD_sec_Kar2p_complex)
   10 H2O[endoplasmic reticulum] + 10 ATP [endoplasmic reticulum] + KLMA_20687_OG_M1_M9 [endoplasmic reticulum] => 10 H+[endoplasmic reticulum] + 10 phosphate [endoplasmic reticulum] + 10 ADP [endoplasmic reticulum] + KLMA_20687_OG_M1_M9_misf [endoplasmic reticulum]

1183. KLMA_20687_OG_M1_M9_ER demanosylation_s_ERAD3A_sec_Mns1p_complex (KLMA_20687_ERAD3A_sec_Mns1p_complex)
   2 H2O[endoplasmic reticulum] + KLMA_20687_OG_M1_M9_misf_G1 [endoplasmic reticulum] => 2 D-mannose [endoplasmic reticulum] + KLMA_20687_OG_M1_M9_misf_G2 [endoplasmic reticulum]

1184. KLMA_20687_OG_M1_M9_ERNG_FL_NG_Htm1p_Pdi1P complex ER demanosylation (KLMA_20687_ERAD4A_sec_Mnl1p_Pdi1p_complex)
   2 H2O[endoplasmic reticulum] + KLMA_20687_OG_M1_M9_misf_G2 [endoplasmic reticulum] => 2 D-mannose [endoplasmic reticulum] + KLMA_20687_OG_M1_M9_misf_G3 [endoplasmic reticulum]

1185. KLMA 20687 OG M1 M9 cycle accumulation sec acc kar2p complex (KLMA_20687_cycle_accumulation_sec_acc_Kar2p_complex)
   100 H2O[endoplasmic reticulum] + 100 ATP [endoplasmic reticulum] + KLMA_20687_OG_M1_M9_misf2 [endoplasmic reticulum] => 100 H+[endoplasmic reticulum] + 100 phosphate [endoplasmic reticulum] + 100 ADP [endoplasmic reticulum] + KLMA_20687_OG_M1_M9_misfolding_acc [endoplasmic reticulum]

1186. KLMA_20690_GPI_removal of the unsaturated acyl chain at the sn-2 position of diacylglycerol to form lyso-GPI_Per1p (KLMA_20690_GPIRIII_sec_Per1p_complex)
   H2O[endoplasmic reticulum] + KLMA_20690_GPI_G2 [endoplasmic reticulum] => oleate [endoplasmic reticulum] + KLMA_20690_GPI_G3 [endoplasmic reticulum]

1187. KLMA_20690_GPI_C26 saturated acyl chain is transferred to the sn-2 position_Gup1p (KLMA_20690_GPIRIV_sec_Gup1p_complex)
   hexacosanoyl-CoA [endoplasmic reticulum] + KLMA_20690_GPI_G3 [endoplasmic reticulum] => H+[endoplasmic reticulum] + coenzyme A[endoplasmic reticulum] + KLMA_20690_GPI_G4 [endoplasmic reticulum]

1188. KLMA_20690_GPI_the lipid moiety is further changed to ceramide consisting of PHS with a hydroxy-C26 fatty acid_Cwh43p_Gpi7p_Mcd4p_complex (KLMA_20690_GPIRV_sec_Cwh43p_Gpi7p_Mcd4p_complex)
   ceramide-3(C26) [endoplasmic reticulum] + KLMA_20690_GPI_G4 [endoplasmic reticulum] => 1,2-diacyl-sn-glycerol[endoplasmic reticulum] + KLMA_20690_GPI_G5 [endoplasmic reticulum]

1189. KLMA_20690_GPI_removes a PEtN on the second mannose_Ted1p (KLMA_20690_GPIRVI_sec_Ted1p_complex)
   H2O[endoplasmic reticulum] + KLMA_20690_GPI_G5 [endoplasmic reticulum] => O-phosphoethanolamine [endoplasmic reticulum] + KLMA_20690_GPI_G6 [endoplasmic reticulum]

1190. KLMA_20690_GPI_G6_OG_M1_M9_ER demanosylation_s_ERAD3A_sec_Mns1p_complex (KLMA_20690_ERAD3A_sec_Mns1p_complex)
   7 H2O[endoplasmic reticulum] + KLMA_20690_GPI_G6_OG_M1_M9_misf_G1 [endoplasmic reticulum] => 7 D-mannose [endoplasmic reticulum] + KLMA_20690_GPI_G6_OG_M1_M9_misf_G2 [endoplasmic reticulum]

1191. KLMA_20690_GPI_G6_OG_M1_M9_ERNG_FL_NG_Htm1p_Pdi1P complex ER demanosylation (KLMA_20690_ERAD4A_sec_Mnl1p_Pdi1p_complex)
   7 H2O[endoplasmic reticulum] + KLMA_20690_GPI_G6_OG_M1_M9_misf_G2 [endoplasmic reticulum] => 7 D-mannose [endoplasmic reticulum] + KLMA_20690_GPI_G6_OG_M1_M9_misf_G3 [endoplasmic reticulum]

1192. KLMA 20690 GPI G6 OG M1 M9 GPImisfoldII (KLMA_20690_ERAD5A)
   H2O[endoplasmic reticulum] + KLMA_20690_GPI_G6_OG_M1_M9_misf_G3 [endoplasmic reticulum] => 6-O-2-O-alpha-D-mannosyl-(1-2)-{alpha-D-mannosyl-2-O-((2-aminoethyl)phosphoryl)-(1-2)-alpha-D-mannosyl-(1-6)-2-O-((2-aminoethyl)phosphoryl)-alpha-D-mannosyl-(1-4)-alpha-D-glucosaminyl}-O-inositol-P-ceramide C (C26) [endoplasmic reticulum] + KLMA_20690_GPI_G6_OG_M1_M9_misf_G4 [endoplasmic reticulum]

1193. KLMA_40070_GPI_GPI transfer using sugar and lipid dispatched from misfolded GPI protein_GPIR_complex (KLMA_40070_GPIRIB_sec_GPIR_complex)
   6-O-2-O-alpha-D-mannosyl-(1-2)-{alpha-D-mannosyl-2-O-((2-aminoethyl)phosphoryl)-(1-2)-alpha-D-mannosyl-(1-6)-2-O-((2-aminoethyl)phosphoryl)-alpha-D-mannosyl-(1-4)-alpha-D-glucosaminyl}-O-inositol-P-ceramide C (C26) [endoplasmic reticulum] + KLMA_40070 [endoplasmic reticulum] => H2O[endoplasmic reticulum] + KLMA_40070_GPI_G6 [endoplasmic reticulum]

1194. KLMA_40070_GPI_G6_ERNG_NG_OSTC_complex ER N-glycosylation (KLMA_40070_ERNG_NG_sec_OSTC_complex)
   4 Glucose(3)Mannose(9)GlucoseNAc(2)-PP-dolichol [endoplasmic reticulum] + KLMA_40070_GPI_G6 [endoplasmic reticulum] => 4 dolichyl phosphate[endoplasmic reticulum] + KLMA_40070_GPI_G6_G3M9 [endoplasmic reticulum]

1195. KLMA_40070_GPI_G6_ERNG_FLI_NG_Cwh41p_complex ER Glycan trimming I (KLMA_40070_ERNG_FLI_NG_sec_Cwh41p_complex)
   4 H2O[endoplasmic reticulum] + KLMA_40070_GPI_G6_G3M9 [endoplasmic reticulum] => 4 D-glucose[endoplasmic reticulum] + KLMA_40070_GPI_G6_G2M9 [endoplasmic reticulum]

1196. KLMA_40070_GPI_G6_ERNG_FLII_NG_Rot2p_complex ER Glycan trimming II (KLMA_40070_ERNG_FLII_NG_sec_Rot2p_complex)
   4 H2O[endoplasmic reticulum] + KLMA_40070_GPI_G6_G2M9 [endoplasmic reticulum] => 4 D-glucose[endoplasmic reticulum] + KLMA_40070_GPI_G6_G1M9 [endoplasmic reticulum]

1197. KLMA_40070_GPI_G6_ERNG_FLIII_NG_Rot2p_complex ER Glycan trimming III (KLMA_40070_ERNG_FLIII_NG_sec_Rot2p_complex)
   4 H2O[endoplasmic reticulum] + KLMA_40070_GPI_G6_G1M9 [endoplasmic reticulum] => 4 D-glucose[endoplasmic reticulum] + KLMA_40070_GPI_G6_M9 [endoplasmic reticulum]

1198. KLMA_40070_GPI_G6_ERNG_FLIV_NG_Mns1p_complex ER demanosylation I (KLMA_40070_ERNG_FLIV_NG_sec_Mns1p_complex)
   4 H2O[endoplasmic reticulum] + KLMA_40070_GPI_G6_M9 [endoplasmic reticulum] => 4 D-mannose [endoplasmic reticulum] + KLMA_40070_GPI_G6_M8 [endoplasmic reticulum]

1199. KLMA_40070_GPI_G6_M8_COPII_GPI_ERGL1C_sec_Sec12p_Sar1p_Sec23p_Sec24p_Emp24p_Erp1p_Erp2p_Erv25p_Bos1p_Bet1p_complex Pre budding complex forming for GPI-anchored proteins (KLMA_40070_COPII_GPI_ERGL1C_sec_Sec12p_Sar1p_Sec23p_Sec24p_Emp24p_Erp1p_Erp2p_Erv25p_Bos1p_Bet1p_complex)
   H2O[endoplasmic reticulum] + GTP [endoplasmic reticulum] + KLMA_40070_GPI_G6_M8 [endoplasmic reticulum] => H+[endoplasmic reticulum] + GDP [endoplasmic reticulum] + phosphate [endoplasmic reticulum] + KLMA_40070_GPI_G6_M8_GPI_G1_COP [endoplasmic reticulum]

1200. KLMA_40070_GPI_G6_M8_COPII_GPI_ERGLB_Sec13p_Sec31p_Sec16p_Sed4p_Sec5p_Sec17p COPII formation (KLMA_40070_COPII_ERGL_sec_Sec13p_Sec31p_Sec16p_Sed4p_Sec5p_Sec17p_complex)
   KLMA_40070_GPI_G6_M8_GPI_G1_COP [endoplasmic reticulum] => KLMA 40070 GPI G6 M8 GPI G2 COP [cytoplasm]

1201. KLMA_40070_GPI_G6_M8_COPII_GPI_ERGLB_Ypt1p_Uso1p_bug1p_Bet3p_Bet5p_Trs20p_Trs23p_Trs31p_Trs33p COPII fusion (KLMA_40070_COPII_ERGL_sec_Ypt1p_Uso1p_bug1p_Bet3p_Bet5p_Trs20p_Trs23p_Trs31p_Trs33p_complex)
   H2O [cytoplasm] + GTP [cytoplasm] + KLMA 40070 GPI G6 M8 GPI G2 COP [cytoplasm] => H+ [cytoplasm] + phosphate [cytoplasm] + GDP [cytoplasm] + KLMA 40070 GPI G6 M8[Golgi] [Golgi]

1202. KLMA 40070 GPI G6 M9 ERAD misfold sec Kar2p complex (KLMA_40070_misfold_ERAD_sec_Kar2p_complex)
   12 H2O[endoplasmic reticulum] + 12 ATP [endoplasmic reticulum] + KLMA_40070_GPI_G6_M9 [endoplasmic reticulum] => 12 H+[endoplasmic reticulum] + 12 phosphate [endoplasmic reticulum] + 12 ADP [endoplasmic reticulum] + KLMA_40070_GPI_G6_M9_misf [endoplasmic reticulum]

1203. KLMA 20690 GPI G6 OG M1 M9 cycle accumulation sec acc kar2p complex (KLMA_20690_cycle_accumulation_sec_acc_Kar2p_complex)
   150 H2O[endoplasmic reticulum] + 150 ATP [endoplasmic reticulum] + KLMA_20690_GPI_G6_OG_M1_M9_misf2 [endoplasmic reticulum] => 150 H+[endoplasmic reticulum] + 150 phosphate [endoplasmic reticulum] + 150 ADP [endoplasmic reticulum] + KLMA_20690_GPI_G6_OG_M1_M9_misfolding_acc [endoplasmic reticulum]

1204. KLMA_20691_ERNG_FLI_NG_Cwh41p_complex ER Glycan trimming I (KLMA_20691_ERNG_FLI_NG_sec_Cwh41p_complex)
   2 H2O[endoplasmic reticulum] + KLMA_20691_G3M9 [endoplasmic reticulum] => 2 D-glucose[endoplasmic reticulum] + KLMA_20691_G2M9 [endoplasmic reticulum]

1205. KLMA_20691_ERNG_FLII_NG_Rot2p_complex ER Glycan trimming II (KLMA_20691_ERNG_FLII_NG_sec_Rot2p_complex)
   2 H2O[endoplasmic reticulum] + KLMA_20691_G2M9 [endoplasmic reticulum] => 2 D-glucose[endoplasmic reticulum] + KLMA_20691_G1M9 [endoplasmic reticulum]

1206. KLMA_20691_ERNG_FLIII_NG_Rot2p_complex ER Glycan trimming III (KLMA_20691_ERNG_FLIII_NG_sec_Rot2p_complex)
   2 H2O[endoplasmic reticulum] + KLMA_20691_G1M9 [endoplasmic reticulum] => 2 D-glucose[endoplasmic reticulum] + KLMA_20691_M9 [endoplasmic reticulum]

1207. KLMA_20691_ERNG_FLIV_NG_Mns1p_complex ER demanosylation I (KLMA_20691_ERNG_FLIV_NG_sec_Mns1p_complex)
   2 H2O[endoplasmic reticulum] + KLMA_20691_M9 [endoplasmic reticulum] => 2 D-mannose [endoplasmic reticulum] + KLMA_20691_M8 [endoplasmic reticulum]

1208. KLMA_20691_M8_COPII_TransM_ERGL1B_sec_Sec12p_Sar1p_Sec23p_Sec24p_Bet1p_Bos1p_complex Pre budding complex forming for soluble proteins (KLMA_20691_COPII_TransM_ERGL1B_sec_Sec12p_Sar1p_Sec23p_Sec24p_Bet1p_Bos1p_complex)
   H2O[endoplasmic reticulum] + GTP [endoplasmic reticulum] + KLMA_20691_M8 [endoplasmic reticulum] => H+[endoplasmic reticulum] + GDP [endoplasmic reticulum] + phosphate [endoplasmic reticulum] + KLMA_20691_M8_COP_coated [endoplasmic reticulum]

1209. KLMA_20691_M8_COPII_common_ERGLA_Sec12p_Sar1p_Sec23p_Sec24p_Erv29p COPII formation (KLMA_20691_COPII_ERGL_sec_Sec13p_Sec31p_Sec16p_Sed4p_Sec5p_Sec17p_complex)
   KLMA_20691_M8_COP_coated [endoplasmic reticulum] => KLMA 20691 M8 COP coated [cytoplasm]

1210. KLMA_20691_M8_COPII_common_ERGLA_Ypt1p_Uso1p_bug1p_Bet3p_Bet5p_Trs20p_Trs23p_Trs31p_Trs33p COPII fusion (KLMA_20691_COPII_ERGL_sec_Ypt1p_Uso1p_bug1p_Bet3p_Bet5p_Trs20p_Trs23p_Trs31p_Trs33p_complex)
   H2O [cytoplasm] + GTP [cytoplasm] + KLMA 20691 M8 COP coated [cytoplasm] => H+ [cytoplasm] + phosphate [cytoplasm] + GDP [cytoplasm] + KLMA 20691 M8[Golgi] [Golgi]

1211. KLMA 20691 M9 ERAD misfold sec Kar2p complex (KLMA_20691_misfold_ERAD_sec_Kar2p_complex)
   17 H2O[endoplasmic reticulum] + 17 ATP [endoplasmic reticulum] + KLMA_20691_M9 [endoplasmic reticulum] => 17 H+[endoplasmic reticulum] + 17 phosphate [endoplasmic reticulum] + 17 ADP [endoplasmic reticulum] + KLMA_20691_M9_misf [endoplasmic reticulum]

1212. KLMA_20691_M9_ER demanosylation_s_ERAD3A_sec_Mns1p_complex (KLMA_20691_ERAD3A_sec_Mns1p_complex)
   2 H2O[endoplasmic reticulum] + KLMA_20691_M9_misf_G1 [endoplasmic reticulum] => 2 D-mannose [endoplasmic reticulum] + KLMA_20691_M9_misf_G2 [endoplasmic reticulum]

1213. KLMA_20691_M9_ERNG_FL_NG_Htm1p_Pdi1P complex ER demanosylation (KLMA_20691_ERAD4A_sec_Mnl1p_Pdi1p_complex)
   2 H2O[endoplasmic reticulum] + KLMA_20691_M9_misf_G2 [endoplasmic reticulum] => 2 D-mannose [endoplasmic reticulum] + KLMA_20691_M9_misf_G3 [endoplasmic reticulum]

1214. KLMA 20691 M9 cycle accumulation sec acc kar2p complex (KLMA_20691_cycle_accumulation_sec_acc_Kar2p_complex)
   170 H2O[endoplasmic reticulum] + 170 ATP [endoplasmic reticulum] + KLMA_20691_M9_misf2 [endoplasmic reticulum] => 170 H+[endoplasmic reticulum] + 170 phosphate [endoplasmic reticulum] + 170 ADP [endoplasmic reticulum] + KLMA_20691_M9_misfolding_acc [endoplasmic reticulum]

1215. KLMA 20722 ERAD misfold sec Kar2p complex (KLMA_20722_misfold_ERAD_sec_Kar2p_complex)
   11 H2O[endoplasmic reticulum] + 11 ATP [endoplasmic reticulum] + KLMA_20722 [endoplasmic reticulum] => 11 H+[endoplasmic reticulum] + 11 phosphate [endoplasmic reticulum] + 11 ADP [endoplasmic reticulum] + KLMA_20722_misf [endoplasmic reticulum]

1216. KLMA 20722 cycle accumulation sec acc kar2p complex (KLMA_20722_cycle_accumulation_sec_acc_Kar2p_complex)
   110 H2O[endoplasmic reticulum] + 110 ATP [endoplasmic reticulum] + KLMA_20722_misf2 [endoplasmic reticulum] => 110 H+[endoplasmic reticulum] + 110 phosphate [endoplasmic reticulum] + 110 ADP [endoplasmic reticulum] + KLMA_20722_misfolding_acc [endoplasmic reticulum]

1217. KLMA_20722_COPII_TransM_ERGL1B_sec_Sec12p_Sar1p_Sec23p_Sec24p_Bet1p_Bos1p_complex Pre budding complex forming for soluble proteins (KLMA_20722_COPII_TransM_ERGL1B_sec_Sec12p_Sar1p_Sec23p_Sec24p_Bet1p_Bos1p_complex)
   H2O[endoplasmic reticulum] + GTP [endoplasmic reticulum] + KLMA_20722 [endoplasmic reticulum] => H+[endoplasmic reticulum] + GDP [endoplasmic reticulum] + phosphate [endoplasmic reticulum] + KLMA_20722_COP_coated [endoplasmic reticulum]

1218. KLMA_20722_COPII_common_ERGLA_Sec12p_Sar1p_Sec23p_Sec24p_Erv29p COPII formation (KLMA_20722_COPII_ERGL_sec_Sec13p_Sec31p_Sec16p_Sed4p_Sec5p_Sec17p_complex)
   KLMA_20722_COP_coated [endoplasmic reticulum] => KLMA 20722 COP coated [cytoplasm]

1219. KLMA_20722_COPII_common_ERGLA_Ypt1p_Uso1p_bug1p_Bet3p_Bet5p_Trs20p_Trs23p_Trs31p_Trs33p COPII fusion (KLMA_20722_COPII_ERGL_sec_Ypt1p_Uso1p_bug1p_Bet3p_Bet5p_Trs20p_Trs23p_Trs31p_Trs33p_complex)
   H2O [cytoplasm] + GTP [cytoplasm] + KLMA 20722 COP coated [cytoplasm] => H+ [cytoplasm] + phosphate [cytoplasm] + GDP [cytoplasm] + KLMA_20722[Golgi] [Golgi]

1220. KLMA 20731 OG M1 ERAD misfold sec Kar2p complex (KLMA_20731_misfold_ERAD_sec_Kar2p_complex)
   5 H2O[endoplasmic reticulum] + 5 ATP [endoplasmic reticulum] + KLMA_20731_OG_M1 [endoplasmic reticulum] => 5 H+[endoplasmic reticulum] + 5 phosphate [endoplasmic reticulum] + 5 ADP [endoplasmic reticulum] + KLMA_20731_OG_M1_misf [endoplasmic reticulum]

1221. KLMA 20731 OG M1 cycle accumulation sec acc kar2p complex (KLMA_20731_cycle_accumulation_sec_acc_Kar2p_complex)
   50 H2O[endoplasmic reticulum] + 50 ATP [endoplasmic reticulum] + KLMA_20731_OG_M1_misf2 [endoplasmic reticulum] => 50 H+[endoplasmic reticulum] + 50 phosphate [endoplasmic reticulum] + 50 ADP [endoplasmic reticulum] + KLMA_20731_OG_M1_misfolding_acc [endoplasmic reticulum]

1222. KLMA_20731_OG_M1_COPII_TransM_ERGL1B_sec_Sec12p_Sar1p_Sec23p_Sec24p_Bet1p_Bos1p_complex Pre budding complex forming for soluble proteins (KLMA_20731_COPII_TransM_ERGL1B_sec_Sec12p_Sar1p_Sec23p_Sec24p_Bet1p_Bos1p_complex)
   H2O[endoplasmic reticulum] + GTP [endoplasmic reticulum] + KLMA_20731_OG_M1 [endoplasmic reticulum] => H+[endoplasmic reticulum] + GDP [endoplasmic reticulum] + phosphate [endoplasmic reticulum] + KLMA_20731_OG_M1_COP_coated [endoplasmic reticulum]

1223. KLMA_20731_OG_M1_COPII_common_ERGLA_Sec12p_Sar1p_Sec23p_Sec24p_Erv29p COPII formation (KLMA_20731_COPII_ERGL_sec_Sec13p_Sec31p_Sec16p_Sed4p_Sec5p_Sec17p_complex)
   KLMA_20731_OG_M1_COP_coated [endoplasmic reticulum] => KLMA 20731 OG M1 COP coated [cytoplasm]

1224. KLMA_20731_OG_M1_COPII_common_ERGLA_Ypt1p_Uso1p_bug1p_Bet3p_Bet5p_Trs20p_Trs23p_Trs31p_Trs33p COPII fusion (KLMA_20731_COPII_ERGL_sec_Ypt1p_Uso1p_bug1p_Bet3p_Bet5p_Trs20p_Trs23p_Trs31p_Trs33p_complex)
   H2O [cytoplasm] + GTP [cytoplasm] + KLMA 20731 OG M1 COP coated [cytoplasm] => H+ [cytoplasm] + phosphate [cytoplasm] + GDP [cytoplasm] + KLMA 20731 OG M1[Golgi] [Golgi]

1225. KLMA_20751_ERNG_FLI_NG_Cwh41p_complex ER Glycan trimming I (KLMA_20751_ERNG_FLI_NG_sec_Cwh41p_complex)
   6 H2O[endoplasmic reticulum] + KLMA_20751_G3M9 [endoplasmic reticulum] => 6 D-glucose[endoplasmic reticulum] + KLMA_20751_G2M9 [endoplasmic reticulum]

1226. KLMA_20751_ERNG_FLII_NG_Rot2p_complex ER Glycan trimming II (KLMA_20751_ERNG_FLII_NG_sec_Rot2p_complex)
   6 H2O[endoplasmic reticulum] + KLMA_20751_G2M9 [endoplasmic reticulum] => 6 D-glucose[endoplasmic reticulum] + KLMA_20751_G1M9 [endoplasmic reticulum]

1227. KLMA_20751_ERNG_FLIII_NG_Rot2p_complex ER Glycan trimming III (KLMA_20751_ERNG_FLIII_NG_sec_Rot2p_complex)
   6 H2O[endoplasmic reticulum] + KLMA_20751_G1M9 [endoplasmic reticulum] => 6 D-glucose[endoplasmic reticulum] + KLMA_20751_M9 [endoplasmic reticulum]

1228. KLMA_20751_ERNG_FLIV_NG_Mns1p_complex ER demanosylation I (KLMA_20751_ERNG_FLIV_NG_sec_Mns1p_complex)
   6 H2O[endoplasmic reticulum] + KLMA_20751_M9 [endoplasmic reticulum] => 6 D-mannose [endoplasmic reticulum] + KLMA_20751_M8 [endoplasmic reticulum]

1229. KLMA_20751_M8_s_COPII_normal_ERGL1A_sec_Sec12p_Sar1p_Sec23p_Sec24p_Erv29p_Bet1p_Bos1p_complex Pre budding complex forming for soluble proteins (KLMA_20751_COPII_normal_ERGL1A_sec_Sec12p_Sar1p_Sec23p_Sec24p_Erv29p_Bet1p_Bos1p_complex)
   H2O[endoplasmic reticulum] + GTP [endoplasmic reticulum] + KLMA_20751_M8 [endoplasmic reticulum] => H+[endoplasmic reticulum] + GDP [endoplasmic reticulum] + phosphate [endoplasmic reticulum] + KLMA_20751_M8_COP_coated [endoplasmic reticulum]

1230. KLMA_20751_M8_COPII_common_ERGLA_Sec12p_Sar1p_Sec23p_Sec24p_Erv29p COPII formation (KLMA_20751_COPII_ERGL_sec_Sec13p_Sec31p_Sec16p_Sed4p_Sec5p_Sec17p_complex)
   KLMA_20751_M8_COP_coated [endoplasmic reticulum] => KLMA 20751 M8 COP coated [cytoplasm]

1231. KLMA_20751_M8_COPII_common_ERGLA_Ypt1p_Uso1p_bug1p_Bet3p_Bet5p_Trs20p_Trs23p_Trs31p_Trs33p COPII fusion (KLMA_20751_COPII_ERGL_sec_Ypt1p_Uso1p_bug1p_Bet3p_Bet5p_Trs20p_Trs23p_Trs31p_Trs33p_complex)
   H2O [cytoplasm] + GTP [cytoplasm] + KLMA 20751 M8 COP coated [cytoplasm] => H+ [cytoplasm] + phosphate [cytoplasm] + GDP [cytoplasm] + KLMA 20751 M8[Golgi] [Golgi]

1232. KLMA 20751 M9 ERAD misfold sec Kar2p complex (KLMA_20751_misfold_ERAD_sec_Kar2p_complex)
   13 H2O[endoplasmic reticulum] + 13 ATP [endoplasmic reticulum] + KLMA_20751_M9 [endoplasmic reticulum] => 13 H+[endoplasmic reticulum] + 13 phosphate [endoplasmic reticulum] + 13 ADP [endoplasmic reticulum] + KLMA_20751_M9_misf [endoplasmic reticulum]

1233. KLMA_20751_M9_ER demanosylation_s_ERAD3A_sec_Mns1p_complex (KLMA_20751_ERAD3A_sec_Mns1p_complex)
   6 H2O[endoplasmic reticulum] + KLMA_20751_M9_misf_G1 [endoplasmic reticulum] => 6 D-mannose [endoplasmic reticulum] + KLMA_20751_M9_misf_G2 [endoplasmic reticulum]

1234. KLMA_20751_M9_ERNG_FL_NG_Htm1p_Pdi1P complex ER demanosylation (KLMA_20751_ERAD4A_sec_Mnl1p_Pdi1p_complex)
   6 H2O[endoplasmic reticulum] + KLMA_20751_M9_misf_G2 [endoplasmic reticulum] => 6 D-mannose [endoplasmic reticulum] + KLMA_20751_M9_misf_G3 [endoplasmic reticulum]

1235. KLMA 20751 M9 cycle accumulation sec acc kar2p complex (KLMA_20751_cycle_accumulation_sec_acc_Kar2p_complex)
   130 H2O[endoplasmic reticulum] + 130 ATP [endoplasmic reticulum] + KLMA_20751_M9_misf2 [endoplasmic reticulum] => 130 H+[endoplasmic reticulum] + 130 phosphate [endoplasmic reticulum] + 130 ADP [endoplasmic reticulum] + KLMA_20751_M9_misfolding_acc [endoplasmic reticulum]

1236. KLMA_20766_ERNG_FLI_NG_Cwh41p_complex ER Glycan trimming I (KLMA_20766_ERNG_FLI_NG_sec_Cwh41p_complex)
   3 H2O[endoplasmic reticulum] + KLMA_20766_G3M9 [endoplasmic reticulum] => 3 D-glucose[endoplasmic reticulum] + KLMA_20766_G2M9 [endoplasmic reticulum]

1237. KLMA_20766_ERNG_FLII_NG_Rot2p_complex ER Glycan trimming II (KLMA_20766_ERNG_FLII_NG_sec_Rot2p_complex)
   3 H2O[endoplasmic reticulum] + KLMA_20766_G2M9 [endoplasmic reticulum] => 3 D-glucose[endoplasmic reticulum] + KLMA_20766_G1M9 [endoplasmic reticulum]

1238. KLMA_20766_ERNG_FLIII_NG_Rot2p_complex ER Glycan trimming III (KLMA_20766_ERNG_FLIII_NG_sec_Rot2p_complex)
   3 H2O[endoplasmic reticulum] + KLMA_20766_G1M9 [endoplasmic reticulum] => 3 D-glucose[endoplasmic reticulum] + KLMA_20766_M9 [endoplasmic reticulum]

1239. KLMA_20766_ERNG_FLIV_NG_Mns1p_complex ER demanosylation I (KLMA_20766_ERNG_FLIV_NG_sec_Mns1p_complex)
   3 H2O[endoplasmic reticulum] + KLMA_20766_M9 [endoplasmic reticulum] => 3 D-mannose [endoplasmic reticulum] + KLMA_20766_M8 [endoplasmic reticulum]

1240. KLMA_20766_M8_COPII_TransM_ERGL1B_sec_Sec12p_Sar1p_Sec23p_Sec24p_Bet1p_Bos1p_complex Pre budding complex forming for soluble proteins (KLMA_20766_COPII_TransM_ERGL1B_sec_Sec12p_Sar1p_Sec23p_Sec24p_Bet1p_Bos1p_complex)
   H2O[endoplasmic reticulum] + GTP [endoplasmic reticulum] + KLMA_20766_M8 [endoplasmic reticulum] => H+[endoplasmic reticulum] + GDP [endoplasmic reticulum] + phosphate [endoplasmic reticulum] + KLMA_20766_M8_COP_coated [endoplasmic reticulum]

1241. KLMA_20766_M8_COPII_common_ERGLA_Sec12p_Sar1p_Sec23p_Sec24p_Erv29p COPII formation (KLMA_20766_COPII_ERGL_sec_Sec13p_Sec31p_Sec16p_Sed4p_Sec5p_Sec17p_complex)
   KLMA_20766_M8_COP_coated [endoplasmic reticulum] => KLMA 20766 M8 COP coated [cytoplasm]

1242. KLMA_20766_M8_COPII_common_ERGLA_Ypt1p_Uso1p_bug1p_Bet3p_Bet5p_Trs20p_Trs23p_Trs31p_Trs33p COPII fusion (KLMA_20766_COPII_ERGL_sec_Ypt1p_Uso1p_bug1p_Bet3p_Bet5p_Trs20p_Trs23p_Trs31p_Trs33p_complex)
   H2O [cytoplasm] + GTP [cytoplasm] + KLMA 20766 M8 COP coated [cytoplasm] => H+ [cytoplasm] + phosphate [cytoplasm] + GDP [cytoplasm] + KLMA 20766 M8[Golgi] [Golgi]

1243. KLMA 20766 M9 ERAD misfold sec Kar2p complex (KLMA_20766_misfold_ERAD_sec_Kar2p_complex)
   12 H2O[endoplasmic reticulum] + 12 ATP [endoplasmic reticulum] + KLMA_20766_M9 [endoplasmic reticulum] => 12 H+[endoplasmic reticulum] + 12 phosphate [endoplasmic reticulum] + 12 ADP [endoplasmic reticulum] + KLMA_20766_M9_misf [endoplasmic reticulum]

1244. KLMA_20766_M9_ER demanosylation_s_ERAD3A_sec_Mns1p_complex (KLMA_20766_ERAD3A_sec_Mns1p_complex)
   3 H2O[endoplasmic reticulum] + KLMA_20766_M9_misf_G1 [endoplasmic reticulum] => 3 D-mannose [endoplasmic reticulum] + KLMA_20766_M9_misf_G2 [endoplasmic reticulum]

1245. KLMA_20766_M9_ERNG_FL_NG_Htm1p_Pdi1P complex ER demanosylation (KLMA_20766_ERAD4A_sec_Mnl1p_Pdi1p_complex)
   3 H2O[endoplasmic reticulum] + KLMA_20766_M9_misf_G2 [endoplasmic reticulum] => 3 D-mannose [endoplasmic reticulum] + KLMA_20766_M9_misf_G3 [endoplasmic reticulum]

1246. KLMA 20766 M9 cycle accumulation sec acc kar2p complex (KLMA_20766_cycle_accumulation_sec_acc_Kar2p_complex)
   120 H2O[endoplasmic reticulum] + 120 ATP [endoplasmic reticulum] + KLMA_20766_M9_misf2 [endoplasmic reticulum] => 120 H+[endoplasmic reticulum] + 120 phosphate [endoplasmic reticulum] + 120 ADP [endoplasmic reticulum] + KLMA_20766_M9_misfolding_acc [endoplasmic reticulum]

1247. KLMA_20779_OG_M1_ERNG_FLI_NG_Cwh41p_complex ER Glycan trimming I (KLMA_20779_ERNG_FLI_NG_sec_Cwh41p_complex)
   2 H2O[endoplasmic reticulum] + KLMA_20779_OG_M1_G3M9 [endoplasmic reticulum] => 2 D-glucose[endoplasmic reticulum] + KLMA_20779_OG_M1_G2M9 [endoplasmic reticulum]

1248. KLMA_20779_OG_M1_ERNG_FLII_NG_Rot2p_complex ER Glycan trimming II (KLMA_20779_ERNG_FLII_NG_sec_Rot2p_complex)
   2 H2O[endoplasmic reticulum] + KLMA_20779_OG_M1_G2M9 [endoplasmic reticulum] => 2 D-glucose[endoplasmic reticulum] + KLMA_20779_OG_M1_G1M9 [endoplasmic reticulum]

1249. KLMA_20779_OG_M1_ERNG_FLIII_NG_Rot2p_complex ER Glycan trimming III (KLMA_20779_ERNG_FLIII_NG_sec_Rot2p_complex)
   2 H2O[endoplasmic reticulum] + KLMA_20779_OG_M1_G1M9 [endoplasmic reticulum] => 2 D-glucose[endoplasmic reticulum] + KLMA_20779_OG_M1_M9 [endoplasmic reticulum]

1250. KLMA_20779_OG_M1_ERNG_FLIV_NG_Mns1p_complex ER demanosylation I (KLMA_20779_ERNG_FLIV_NG_sec_Mns1p_complex)
   2 H2O[endoplasmic reticulum] + KLMA_20779_OG_M1_M9 [endoplasmic reticulum] => 2 D-mannose [endoplasmic reticulum] + KLMA_20779_OG_M1_M8 [endoplasmic reticulum]

1251. KLMA_20779_OG_M1_M8_s_COPII_normal_ERGL1A_sec_Sec12p_Sar1p_Sec23p_Sec24p_Erv29p_Bet1p_Bos1p_complex Pre budding complex forming for soluble proteins (KLMA_20779_COPII_normal_ERGL1A_sec_Sec12p_Sar1p_Sec23p_Sec24p_Erv29p_Bet1p_Bos1p_complex)
   H2O[endoplasmic reticulum] + GTP [endoplasmic reticulum] + KLMA_20779_OG_M1_M8 [endoplasmic reticulum] => H+[endoplasmic reticulum] + GDP [endoplasmic reticulum] + phosphate [endoplasmic reticulum] + KLMA_20779_OG_M1_M8_COP_coated [endoplasmic reticulum]

1252. KLMA_20779_OG_M1_M8_COPII_common_ERGLA_Sec12p_Sar1p_Sec23p_Sec24p_Erv29p COPII formation (KLMA_20779_COPII_ERGL_sec_Sec13p_Sec31p_Sec16p_Sed4p_Sec5p_Sec17p_complex)
   KLMA_20779_OG_M1_M8_COP_coated [endoplasmic reticulum] => KLMA 20779 OG M1 M8 COP coated [cytoplasm]

1253. KLMA_20779_OG_M1_M8_COPII_common_ERGLA_Ypt1p_Uso1p_bug1p_Bet3p_Bet5p_Trs20p_Trs23p_Trs31p_Trs33p COPII fusion (KLMA_20779_COPII_ERGL_sec_Ypt1p_Uso1p_bug1p_Bet3p_Bet5p_Trs20p_Trs23p_Trs31p_Trs33p_complex)
   H2O [cytoplasm] + GTP [cytoplasm] + KLMA 20779 OG M1 M8 COP coated [cytoplasm] => H+ [cytoplasm] + phosphate [cytoplasm] + GDP [cytoplasm] + KLMA 20779 OG M1 M8[Golgi] [Golgi]

1254. KLMA 20779 OG M1 M9 ERAD misfold sec Kar2p complex (KLMA_20779_misfold_ERAD_sec_Kar2p_complex)
   6 H2O[endoplasmic reticulum] + 6 ATP [endoplasmic reticulum] + KLMA_20779_OG_M1_M9 [endoplasmic reticulum] => 6 H+[endoplasmic reticulum] + 6 phosphate [endoplasmic reticulum] + 6 ADP [endoplasmic reticulum] + KLMA_20779_OG_M1_M9_misf [endoplasmic reticulum]

1255. KLMA_20779_OG_M1_M9_ER demanosylation_s_ERAD3A_sec_Mns1p_complex (KLMA_20779_ERAD3A_sec_Mns1p_complex)
   2 H2O[endoplasmic reticulum] + KLMA_20779_OG_M1_M9_misf_G1 [endoplasmic reticulum] => 2 D-mannose [endoplasmic reticulum] + KLMA_20779_OG_M1_M9_misf_G2 [endoplasmic reticulum]

1256. KLMA_20779_OG_M1_M9_ERNG_FL_NG_Htm1p_Pdi1P complex ER demanosylation (KLMA_20779_ERAD4A_sec_Mnl1p_Pdi1p_complex)
   2 H2O[endoplasmic reticulum] + KLMA_20779_OG_M1_M9_misf_G2 [endoplasmic reticulum] => 2 D-mannose [endoplasmic reticulum] + KLMA_20779_OG_M1_M9_misf_G3 [endoplasmic reticulum]

1257. KLMA 20779 OG M1 M9 cycle accumulation sec acc kar2p complex (KLMA_20779_cycle_accumulation_sec_acc_Kar2p_complex)
   60 H2O[endoplasmic reticulum] + 60 ATP [endoplasmic reticulum] + KLMA_20779_OG_M1_M9_misf2 [endoplasmic reticulum] => 60 H+[endoplasmic reticulum] + 60 phosphate [endoplasmic reticulum] + 60 ADP [endoplasmic reticulum] + KLMA_20779_OG_M1_M9_misfolding_acc [endoplasmic reticulum]

1258. KLMA 20795 ERAD misfold sec Kar2p complex (KLMA_20795_misfold_ERAD_sec_Kar2p_complex)
   7 H2O[endoplasmic reticulum] + 7 ATP [endoplasmic reticulum] + KLMA_20795 [endoplasmic reticulum] => 7 H+[endoplasmic reticulum] + 7 phosphate [endoplasmic reticulum] + 7 ADP [endoplasmic reticulum] + KLMA_20795_misf [endoplasmic reticulum]

1259. KLMA 20795 cycle accumulation sec acc kar2p complex (KLMA_20795_cycle_accumulation_sec_acc_Kar2p_complex)
   70 H2O[endoplasmic reticulum] + 70 ATP [endoplasmic reticulum] + KLMA_20795_misf2 [endoplasmic reticulum] => 70 H+[endoplasmic reticulum] + 70 phosphate [endoplasmic reticulum] + 70 ADP [endoplasmic reticulum] + KLMA_20795_misfolding_acc [endoplasmic reticulum]

1260. KLMA_20795_COPII_TransM_ERGL1B_sec_Sec12p_Sar1p_Sec23p_Sec24p_Bet1p_Bos1p_complex Pre budding complex forming for soluble proteins (KLMA_20795_COPII_TransM_ERGL1B_sec_Sec12p_Sar1p_Sec23p_Sec24p_Bet1p_Bos1p_complex)
   H2O[endoplasmic reticulum] + GTP [endoplasmic reticulum] + KLMA_20795 [endoplasmic reticulum] => H+[endoplasmic reticulum] + GDP [endoplasmic reticulum] + phosphate [endoplasmic reticulum] + KLMA_20795_COP_coated [endoplasmic reticulum]

1261. KLMA_20795_COPII_common_ERGLA_Sec12p_Sar1p_Sec23p_Sec24p_Erv29p COPII formation (KLMA_20795_COPII_ERGL_sec_Sec13p_Sec31p_Sec16p_Sed4p_Sec5p_Sec17p_complex)
   KLMA_20795_COP_coated [endoplasmic reticulum] => KLMA 20795 COP coated [cytoplasm]

1262. KLMA_20795_COPII_common_ERGLA_Ypt1p_Uso1p_bug1p_Bet3p_Bet5p_Trs20p_Trs23p_Trs31p_Trs33p COPII fusion (KLMA_20795_COPII_ERGL_sec_Ypt1p_Uso1p_bug1p_Bet3p_Bet5p_Trs20p_Trs23p_Trs31p_Trs33p_complex)
   H2O [cytoplasm] + GTP [cytoplasm] + KLMA 20795 COP coated [cytoplasm] => H+ [cytoplasm] + phosphate [cytoplasm] + GDP [cytoplasm] + KLMA_20795[Golgi] [Golgi]

1263. KLMA_20798_ERNG_FLI_NG_Cwh41p_complex ER Glycan trimming I (KLMA_20798_ERNG_FLI_NG_sec_Cwh41p_complex)
   H2O[endoplasmic reticulum] + KLMA_20798_G3M9 [endoplasmic reticulum] => D-glucose[endoplasmic reticulum] + KLMA_20798_G2M9 [endoplasmic reticulum]

1264. KLMA_20798_ERNG_FLII_NG_Rot2p_complex ER Glycan trimming II (KLMA_20798_ERNG_FLII_NG_sec_Rot2p_complex)
   H2O[endoplasmic reticulum] + KLMA_20798_G2M9 [endoplasmic reticulum] => D-glucose[endoplasmic reticulum] + KLMA_20798_G1M9 [endoplasmic reticulum]

1265. KLMA_20798_ERNG_FLIII_NG_Rot2p_complex ER Glycan trimming III (KLMA_20798_ERNG_FLIII_NG_sec_Rot2p_complex)
   H2O[endoplasmic reticulum] + KLMA_20798_G1M9 [endoplasmic reticulum] => D-glucose[endoplasmic reticulum] + KLMA_20798_M9 [endoplasmic reticulum]

1266. KLMA_20798_ERNG_FLIV_NG_Mns1p_complex ER demanosylation I (KLMA_20798_ERNG_FLIV_NG_sec_Mns1p_complex)
   H2O[endoplasmic reticulum] + KLMA_20798_M9 [endoplasmic reticulum] => D-mannose [endoplasmic reticulum] + KLMA_20798_M8 [endoplasmic reticulum]

1267. KLMA_20798_M8_COPII_TransM_ERGL1B_sec_Sec12p_Sar1p_Sec23p_Sec24p_Bet1p_Bos1p_complex Pre budding complex forming for soluble proteins (KLMA_20798_COPII_TransM_ERGL1B_sec_Sec12p_Sar1p_Sec23p_Sec24p_Bet1p_Bos1p_complex)
   H2O[endoplasmic reticulum] + GTP [endoplasmic reticulum] + KLMA_20798_M8 [endoplasmic reticulum] => H+[endoplasmic reticulum] + GDP [endoplasmic reticulum] + phosphate [endoplasmic reticulum] + KLMA_20798_M8_COP_coated [endoplasmic reticulum]

1268. KLMA_20798_M8_COPII_common_ERGLA_Sec12p_Sar1p_Sec23p_Sec24p_Erv29p COPII formation (KLMA_20798_COPII_ERGL_sec_Sec13p_Sec31p_Sec16p_Sed4p_Sec5p_Sec17p_complex)
   KLMA_20798_M8_COP_coated [endoplasmic reticulum] => KLMA 20798 M8 COP coated [cytoplasm]

1269. KLMA_20798_M8_COPII_common_ERGLA_Ypt1p_Uso1p_bug1p_Bet3p_Bet5p_Trs20p_Trs23p_Trs31p_Trs33p COPII fusion (KLMA_20798_COPII_ERGL_sec_Ypt1p_Uso1p_bug1p_Bet3p_Bet5p_Trs20p_Trs23p_Trs31p_Trs33p_complex)
   H2O [cytoplasm] + GTP [cytoplasm] + KLMA 20798 M8 COP coated [cytoplasm] => H+ [cytoplasm] + phosphate [cytoplasm] + GDP [cytoplasm] + KLMA 20798 M8[Golgi] [Golgi]